Cell Envelope Biosynthesis in Escherichia coli (genome 562.45705)
Subsystem of BiGGr 562_45705, a genome-scale metabolic model of Escherichia coli (genome 562.45705). It holds 138 reactions and 55 genes.
The model file names no subsystems; reactions are grouped by the subsystem or pathway that their identifiers have in BiGG, VMH, KEGG or MetaCyc, so a group may be only a fragment of its pathway.

reaction | equation | compartment | EC | gene rule | PMID
phosphoglucosamine mutase | alpha-D-glucosamine 1-phosphate(1-) <-> alpha-D-glucosamine 6-phosphate(1-) | cytosol | 5.4.2.10 | OOMANIEK_05325 | -
glutamate racemase | D-glutamate(1-) <-> L-glutamate(1-) | cytosol | 5.1.1.3 | OOMANIEK_00763 | -
DTDP-4-amino-4,6-dideoxy-D-glucose transaminase | dTDP-4-dehydro-6-deoxy-alpha-D-glucose(2-) + L-glutamate(1-) -> DTDP-4-amino-4,6-dideoxy-D-galactose + 2-oxoglutarate(2-) | cytosol | - | OOMANIEK_00484 | -
DTDP-4-amino-4,6-dideoxy-D-glucose acetyltransferase | DTDP-4-amino-4,6-dideoxy-D-galactose + acetyl-CoA(4-) -> DTDP-4-acetamido-4,6-dideoxy-D-galactose + coenzyme A(4-) + hydron | cytosol | - | OOMANIEK_00485 | -
DTDP-N-4-acetamido-4,6-dideoxy-D-galactose transferase | DTDP-4-acetamido-4,6-dideoxy-D-galactose + beta-D-ManNAcA-(1->4)-alpha-D-GlcNAc-1-diphospho-ditrans,polycis-undecaprenol(3-) -> dTDP(3-) + hydron + alpha-D-FucNAc4-(1->4)-beta-D-ManNAcA-(1->4)-D-GlcNAc-undecaprenyl diphosphate(3-) | cytosol | - | OOMANIEK_00482 | -
UDP-N-acetylglucosamine diphosphorylase | N-acetyl-alpha-D-glucosamine 1-phosphate(2-) + hydron + UTP(4-) -> diphosphate(3-) + UDP-N-acetyl-alpha-D-glucosamine(2-) | cytosol | 2.7.7.23 | OOMANIEK_00543 | -
UDP-N-acetylglucosamine 1-carboxyvinyltransferase | phosphonatoenolpyruvate + UDP-N-acetyl-alpha-D-glucosamine(2-) -> phosphate + UDP-N-acetyl-3-O-(1-carboxylatovinyl)-alpha-D-glucosamine(3-) | cytosol | - | OOMANIEK_05338 | -
UDP-N-acetylenolpyruvoylglucosamine reductase | hydron + NADPH(4-) + UDP-N-acetyl-3-O-(1-carboxylatovinyl)-alpha-D-glucosamine(3-) -> NADP(3-) + UDP-N-acetyl-alpha-D-muramate(3-) | cytosol | 1.3.1.98 | OOMANIEK_00768 | -
3-oxoacyl-[acyl-carrier-protein] reductase (n-C12:0) | 3-Oxododecanoyl-[acyl-carrier protein] + hydron + NADPH(4-) <-> (R)-3-Hydroxydodecanoyl-[acyl-carrier protein] + NADP(3-) | cytosol | - | OOMANIEK_02643 | -
3-hydroxyacyl-[acyl-carrier-protein] dehydratase (n-C12:0) | (R)-3-Hydroxydodecanoyl-[acyl-carrier protein] -> Trans-Dodec-2-enoyl-[acyl-carrier protein] + H2O | cytosol | - | OOMANIEK_01495 or OOMANIEK_02452 | -
Enoyl-[acyl-carrier-protein] reductase (NADPH) (n-C12:0) | Trans-Dodec-2-enoyl-[acyl-carrier protein] + hydron + NADPH(4-) -> Dodecanoyl-ACP (n-C12:0ACP) + NADP(3-) | cytosol | - | OOMANIEK_02990 | -
3-oxoacyl-[acyl-carrier-protein] synthase (n-C14:0) | Dodecanoyl-ACP (n-C12:0ACP) + Malonyl-[acyl-carrier protein] + hydron -> 3-Oxotetradecanoyl-[acyl-carrier protein] + Acyl carrier protein + CO2 | cytosol | - | OOMANIEK_04277 or OOMANIEK_02645 | -
3-oxoacyl-[acyl-carrier-protein] reductase (n-C14:0) | 3-Oxotetradecanoyl-[acyl-carrier protein] + hydron + NADPH(4-) <-> (R)-3-Hydroxytetradecanoyl-[acyl-carrier protein] + NADP(3-) | cytosol | - | OOMANIEK_02643 | -
3-hydroxyacyl-[acyl-carrier-protein] dehydratase (n-C14:0) | (R)-3-Hydroxytetradecanoyl-[acyl-carrier protein] -> Trans-Tetradec-2-enoyl-[acyl-carrier protein] + H2O | cytosol | - | OOMANIEK_02452 or OOMANIEK_01495 | -
Enoyl-[acyl-carrier-protein] reductase (NADH) (n-C14:0) | Trans-Tetradec-2-enoyl-[acyl-carrier protein] + hydron + NADH(2-) -> Myristoyl-ACP (n-C14:0ACP) + NAD(1-) | cytosol | - | OOMANIEK_02990 | -
3-oxoacyl-[acyl-carrier-protein] synthase (n-C16:0) | Malonyl-[acyl-carrier protein] + Myristoyl-ACP (n-C14:0ACP) + hydron -> 3-Oxohexadecanoyl-[acyl-carrier protein] + Acyl carrier protein + CO2 | cytosol | - | OOMANIEK_04277 or OOMANIEK_02645 | -
3-oxoacyl-[acyl-carrier-protein] reductase (n-C16:0) | 3-Oxohexadecanoyl-[acyl-carrier protein] + hydron + NADPH(4-) <-> R-3-hydroxypalmitoyl-[acyl-carrier protein] + NADP(3-) | cytosol | - | OOMANIEK_02643 | -
3-hydroxyacyl-[acyl-carrier-protein] dehydratase (n-C16:0) | R-3-hydroxypalmitoyl-[acyl-carrier protein] -> Trans-Hexadec-2-enoyl-[acyl-carrier protein] + H2O | cytosol | - | OOMANIEK_02452 or OOMANIEK_01495 | -
Enoyl-[acyl-carrier-protein] reductase (NADPH) (n-C16:0) | Trans-Hexadec-2-enoyl-[acyl-carrier protein] + hydron + NADPH(4-) -> Palmitoyl-ACP (n-C16:0ACP) + NADP(3-) | cytosol | - | OOMANIEK_02990 | -
3-oxoacyl-[acyl-carrier-protein] synthase (n-C18:0) | Malonyl-[acyl-carrier protein] + Palmitoyl-ACP (n-C16:0ACP) + hydron -> 3-Oxooctadecanoyl-[acyl-carrier protein] + Acyl carrier protein + CO2 | cytosol | - | OOMANIEK_02645 or OOMANIEK_04277 | -
3-oxoacyl-[acyl-carrier-protein] reductase (n-C18:0) | 3-Oxooctadecanoyl-[acyl-carrier protein] + hydron + NADPH(4-) <-> (R)-3-Hydroxyoctadecanoyl-[acyl-carrier protein] + NADP(3-) | cytosol | - | OOMANIEK_02643 | -
3-hydroxyacyl-[acyl-carrier-protein] dehydratase (n-C18:0) | (R)-3-Hydroxyoctadecanoyl-[acyl-carrier protein] -> Trans-octadec-2-enoyl-[acyl-carrier protein] + H2O | cytosol | - | OOMANIEK_02452 or OOMANIEK_01495 | -
Enoyl-[acyl-carrier-protein] reductase (NADH) (n-C18:0) | Trans-octadec-2-enoyl-[acyl-carrier protein] + hydron + NADH(2-) -> Octadecanoyl-ACP (n-C18:0ACP) + NAD(1-) | cytosol | - | OOMANIEK_02990 | -
UDPglucose 6-dehydrogenase | H2O + 2 NAD(1-) + UDP-alpha-D-glucose(2-) -> 3 hydron + 2 NADH(2-) + UDP-alpha-D-glucuronate(3-) | cytosol | 1.1.1.22 | OOMANIEK_03924 | -
GDP-4-oxo-L-fucose reductase | GDP-4-dehydro-6-deoxy-alpha-D-mannose(2-) + hydron + NADPH(4-) -> GDP-beta-L-fucose(2-) + NADP(3-) | cytosol | 1.1.1.271 | OOMANIEK_03949 | -
3-oxoacyl-[acyl-carrier-protein] reductase (n-C6:0) | 3-Oxohexanoyl-[acyl-carrier protein] + hydron + NADPH(4-) <-> (R)-3-Hydroxyhexanoyl-[acyl-carrier protein] + NADP(3-) | cytosol | - | OOMANIEK_02643 | -
3-hydroxyacyl-[acyl-carrier-protein] dehydratase (n-C6:0) | (R)-3-Hydroxyhexanoyl-[acyl-carrier protein] -> Trans-Hex-2-enoyl-[acyl-carrier protein] + H2O | cytosol | - | OOMANIEK_02452 or OOMANIEK_01495 | -
Enoyl-[acyl-carrier-protein] reductase (NADPH) (n-C6:0) | Trans-Hex-2-enoyl-[acyl-carrier protein] + hydron + NADPH(4-) -> Hexanoyl-ACP (n-C6:0ACP) + NADP(3-) | cytosol | - | OOMANIEK_02990 | -
3-oxoacyl-[acyl-carrier-protein] synthase (n-C8:0) | Hexanoyl-ACP (n-C6:0ACP) + Malonyl-[acyl-carrier protein] + hydron -> 3-Oxooctanoyl-[acyl-carrier protein] + Acyl carrier protein + CO2 | cytosol | - | OOMANIEK_04277 or OOMANIEK_02645 | -
3-oxoacyl-[acyl-carrier-protein] reductase (n-C8:0) | 3-Oxooctanoyl-[acyl-carrier protein] + hydron + NADPH(4-) <-> (R)-3-Hydroxyoctanoyl-[acyl-carrier protein] + NADP(3-) | cytosol | - | OOMANIEK_02643 | -
3-hydroxyacyl-[acyl-carrier-protein] dehydratase (n-C8:0) | (R)-3-Hydroxyoctanoyl-[acyl-carrier protein] -> Trans-Oct-2-enoyl-[acyl-carrier protein] + H2O | cytosol | - | OOMANIEK_02452 or OOMANIEK_01495 | -
Enoyl-[acyl-carrier-protein] reductase (NADPH) (n-C8:0) | Trans-Oct-2-enoyl-[acyl-carrier protein] + hydron + NADPH(4-) -> Octanoyl-ACP (n-C8:0ACP) + NADP(3-) | cytosol | - | OOMANIEK_02990 | -
3-oxoacyl-[acyl-carrier-protein] synthase (n-C10:0) | Malonyl-[acyl-carrier protein] + Octanoyl-ACP (n-C8:0ACP) + hydron -> 3-Oxodecanoyl-[acyl-carrier protein] + Acyl carrier protein + CO2 | cytosol | - | OOMANIEK_04277 or OOMANIEK_02645 | -
3-oxoacyl-[acyl-carrier-protein] reductase (n-C10:0) | 3-Oxodecanoyl-[acyl-carrier protein] + hydron + NADPH(4-) <-> (R)-3-Hydroxydecanoyl-[acyl-carrier protein] + NADP(3-) | cytosol | - | OOMANIEK_02643 | -
3-hydroxyacyl-[acyl-carrier-protein] dehydratase (n-C10:0) | (R)-3-Hydroxydecanoyl-[acyl-carrier protein] -> Trans-Dec-2-enoyl-[acyl-carrier protein] + H2O | cytosol | - | OOMANIEK_02452 or OOMANIEK_01495 | -
Trans-2-decenoyl-ACP isomerase | Trans-Dec-2-enoyl-[acyl-carrier protein] <-> Cis-dec-3-enoyl-[acyl-carrier protein] (n-C10:1) | cytosol | - | OOMANIEK_02452 | -
3-oxoacyl-[acyl-carrier-protein] synthase (n-C12:1) | Cis-dec-3-enoyl-[acyl-carrier protein] (n-C10:1) + Malonyl-[acyl-carrier protein] + hydron -> 3-oxo-cis-dodec-5-enoyl-[acyl-carrier protein] + Acyl carrier protein + CO2 | cytosol | - | OOMANIEK_04277 | -
3-oxoacyl-[acyl-carrier-protein] reductase (n-C12:1) | 3-oxo-cis-dodec-5-enoyl-[acyl-carrier protein] + hydron + NADPH(4-) -> (R)-3-hydroxy-cis-dodec-5-enoyl-[acyl-carrier protein] + NADP(3-) | cytosol | - | OOMANIEK_02643 | -
3-hydroxyacyl-[acyl-carrier-protein] dehydratase (n-C12:1) | (R)-3-hydroxy-cis-dodec-5-enoyl-[acyl-carrier protein] -> Trans-3-cis-5-dodecenoyl-[acyl-carrier protein] + H2O | cytosol | - | OOMANIEK_02452 or OOMANIEK_01495 | -
Enoyl-[acyl-carrier-protein] reductase (NADPH) (n-C12:1) | Trans-3-cis-5-dodecenoyl-[acyl-carrier protein] + hydron + NADPH(4-) -> Cis-dodec-5-enoyl-[acyl-carrier protein] (n-C12:1) + NADP(3-) | cytosol | - | OOMANIEK_02990 | -
3-oxoacyl-[acyl-carrier-protein] synthase (n-C14:1) | Cis-dodec-5-enoyl-[acyl-carrier protein] (n-C12:1) + Malonyl-[acyl-carrier protein] + hydron -> 3-oxo-cis-myristol-7-eoyl-[acyl-carrier protein] + Acyl carrier protein + CO2 | cytosol | - | OOMANIEK_04277 | -
3-oxoacyl-[acyl-carrier-protein] reductase (n-C14:1) | 3-oxo-cis-myristol-7-eoyl-[acyl-carrier protein] + hydron + NADPH(4-) -> (R)-3-hydroxy-cis-myristol-7-eoyl-[acyl-carrier protein] + NADP(3-) | cytosol | - | OOMANIEK_02643 | -
3-hydroxyacyl-[acyl-carrier-protein] dehydratase (n-C14:1) | (R)-3-hydroxy-cis-myristol-7-eoyl-[acyl-carrier protein] -> Trans-3-cis-7-myristoleoyl-[acyl-carrier protein] + H2O | cytosol | - | OOMANIEK_02452 or OOMANIEK_01495 | -
Enoyl-[acyl-carrier-protein] reductase (NADPH) (n-C14:1) | Trans-3-cis-7-myristoleoyl-[acyl-carrier protein] + hydron + NADPH(4-) -> Cis-tetradec-7-enoyl-[acyl-carrier protein] (n-C14:1) + NADP(3-) | cytosol | - | OOMANIEK_02990 | -
3-oxoacyl-[acyl-carrier-protein] synthase (n-C16:1) | Malonyl-[acyl-carrier protein] + Cis-tetradec-7-enoyl-[acyl-carrier protein] (n-C14:1) + hydron -> 3-oxo-cis-palm-9-eoyl-[acyl-carrier protein] + Acyl carrier protein + CO2 | cytosol | - | OOMANIEK_04277 | -
3-oxoacyl-[acyl-carrier-protein] reductase (n-C16:1) | 3-oxo-cis-palm-9-eoyl-[acyl-carrier protein] + hydron + NADPH(4-) -> (R)-3-hydroxy-cis-palm-9-eoyl-[acyl-carrier protein] + NADP(3-) | cytosol | - | OOMANIEK_02643 | -
3-hydroxyacyl-[acyl-carrier-protein] dehydratase (n-C16:1) | (R)-3-hydroxy-cis-palm-9-eoyl-[acyl-carrier protein] -> Trans-3-cis-9-palmitoleoyl-[acyl-carrier protein] + H2O | cytosol | - | OOMANIEK_02452 or OOMANIEK_01495 | -
Enoyl-[acyl-carrier-protein] reductase (NADH) (n-C16:1) | Trans-3-cis-9-palmitoleoyl-[acyl-carrier protein] + hydron + NADH(2-) -> Cis-hexadec-9-enoyl-[acyl-carrier protein] (n-C16:1) + NAD(1-) | cytosol | - | OOMANIEK_02990 | -
3-oxoacyl-[acyl-carrier-protein] synthase (n-C18:1) | Cis-hexadec-9-enoyl-[acyl-carrier protein] (n-C16:1) + Malonyl-[acyl-carrier protein] + hydron -> 3-oxo-cis-vacc-11-enoyl-[acyl-carrier protein] + Acyl carrier protein + CO2 | cytosol | - | OOMANIEK_02645 | -
3-oxoacyl-[acyl-carrier-protein] reductase (n-C18:1) | 3-oxo-cis-vacc-11-enoyl-[acyl-carrier protein] + hydron + NADPH(4-) -> (R)-3-hydroxy-cis-vacc-11-enoyl-[acyl-carrier protein] + NADP(3-) | cytosol | - | OOMANIEK_02643 | -
3-hydroxyacyl-[acyl-carrier-protein] dehydratase (n-C18:1) | (R)-3-hydroxy-cis-vacc-11-enoyl-[acyl-carrier protein] -> Trans-3-cis-11-vacceoyl-[acyl-carrier protein] + H2O | cytosol | - | OOMANIEK_02452 or OOMANIEK_01495 | -
Enoyl-[acyl-carrier-protein] reductase (NADH) (n-C18:1) | Trans-3-cis-11-vacceoyl-[acyl-carrier protein] + hydron + NADH(2-) -> Cis-octadec-11-enoyl-[acyl-carrier protein] (n-C18:1) + NAD(1-) | cytosol | - | OOMANIEK_02990 | -
UDP-N-acetyl-D-mannosamine oxidoreductase | H2O + 2 NAD(1-) + UDP-N-acetyl-alpha-D-mannosamine(2-) -> 3 hydron + 2 NADH(2-) + UDP-N-acetyl-alpha-D-mannosaminouronate(3-) | cytosol | 1.1.1.336 | OOMANIEK_00488 | -
glucose-1-phosphate thymidylyltransferase | dTTP(4-) + D-glucopyranose 1-phosphate(2-) + hydron -> dTDP-alpha-D-glucose(2-) + diphosphate(3-) | cytosol | 2.7.7.24 | OOMANIEK_03936 or OOMANIEK_00486 | -
dTDPglucose 4,6-dehydratase | dTDP-alpha-D-glucose(2-) -> dTDP-4-dehydro-6-deoxy-alpha-D-glucose(2-) + H2O | cytosol | 4.2.1.46 | OOMANIEK_00487 or OOMANIEK_03938 | -
dTDP-4-dehydrorhamnose 3,5-epimerase | dTDP-4-dehydro-6-deoxy-alpha-D-glucose(2-) -> dTDP-4-dehydro-beta-L-rhamnose(2-) | cytosol | 5.1.3.13 | GAP | -
dTDP-4-dehydrorhamnose reductase | dTDP-4-dehydro-beta-L-rhamnose(2-) + hydron + NADPH(4-) -> dTDP-6-deoxy-beta-L-mannose(2-) + NADP(3-) | cytosol | 1.1.1.133 | OOMANIEK_03937 | -
3-oxoacyl-[acyl-carrier-protein] reductase (n-C4:0) | Acetoacetyl-ACP + hydron + NADPH(4-) <-> (3R)-3-Hydroxyacyl-[acyl-carrier protein] + NADP(3-) | cytosol | - | OOMANIEK_02643 | -
3-hydroxyacyl-[acyl-carrier-protein] dehydratase (n-C4:0) | (3R)-3-Hydroxyacyl-[acyl-carrier protein] -> But-2-enoyl-[acyl-carrier protein] + H2O | cytosol | - | OOMANIEK_02452 or OOMANIEK_01495 | -
Enoyl-[acyl-carrier-protein] reductase (NADPH) (n-C4:0) | But-2-enoyl-[acyl-carrier protein] + hydron + NADPH(4-) -> Butyryl-ACP (n-C4:0ACP) + NADP(3-) | cytosol | - | OOMANIEK_02990 | -
3-oxoacyl-[acyl-carrier-protein] synthase (n-C6:0) | Butyryl-ACP (n-C4:0ACP) + Malonyl-[acyl-carrier protein] + hydron -> 3-Oxohexanoyl-[acyl-carrier protein] + Acyl carrier protein + CO2 | cytosol | - | OOMANIEK_02645 or OOMANIEK_04277 | -
Acyl-[acyl-carrier-protein] synthetase (n-C14:0) | Acyl carrier protein + ATP(4-) + tetradecanoate -> Myristoyl-ACP (n-C14:0ACP) + adenosine 5'-monophosphate(2-) + diphosphate(3-) | cytosol | - | OOMANIEK_02644 and OOMANIEK_04880 | -
Fatty-acyl-ACP hydrolase | Myristoyl-ACP (n-C14:0ACP) + H2O -> Acyl carrier protein + hydron + tetradecanoate | cytosol | - | OOMANIEK_01768 | -
Acyl-[acyl-carrier-protein] synthetase  (n-C14:1) | Acyl carrier protein + ATP(4-) + myristoleate -> Cis-tetradec-7-enoyl-[acyl-carrier protein] (n-C14:1) + adenosine 5'-monophosphate(2-) + diphosphate(3-) | cytosol | - | OOMANIEK_02644 and OOMANIEK_04880 | -
Fatty-acyl-ACP hydrolase | Cis-tetradec-7-enoyl-[acyl-carrier protein] (n-C14:1) + H2O -> Acyl carrier protein + hydron + myristoleate | cytosol | - | OOMANIEK_01768 | -
Acyl-[acyl-carrier-protein] synthetase  (n-C16:0) | Acyl carrier protein + ATP(4-) + hexadecanoate -> Palmitoyl-ACP (n-C16:0ACP) + adenosine 5'-monophosphate(2-) + diphosphate(3-) | cytosol | - | OOMANIEK_02644 and OOMANIEK_04880 | -
Fatty-acyl-ACP hydrolase | Palmitoyl-ACP (n-C16:0ACP) + H2O -> Acyl carrier protein + hydron + hexadecanoate | cytosol | - | OOMANIEK_01768 | -
Acyl-[acyl-carrier-protein] synthetase  (n-C16:1) | Acyl carrier protein + ATP(4-) + palmitoleate -> Cis-hexadec-9-enoyl-[acyl-carrier protein] (n-C16:1) + adenosine 5'-monophosphate(2-) + diphosphate(3-) | cytosol | - | OOMANIEK_04880 and OOMANIEK_02644 | -
Fatty-acyl-ACP hydrolase | Cis-hexadec-9-enoyl-[acyl-carrier protein] (n-C16:1) + H2O -> Acyl carrier protein + hydron + palmitoleate | cytosol | - | OOMANIEK_01768 | -
Acyl-[acyl-carrier-protein] synthetase  (n-C18:1) | Acyl carrier protein + ATP(4-) + oleate -> Cis-octadec-11-enoyl-[acyl-carrier protein] (n-C18:1) + adenosine 5'-monophosphate(2-) + diphosphate(3-) | cytosol | - | OOMANIEK_02644 and OOMANIEK_04880 | -
Acyl-[acyl-carrier-protein] synthetase  (n-C10:0) | Acyl carrier protein + ATP(4-) + decanoate -> Decanoyl-ACP (n-C10:0ACP) + adenosine 5'-monophosphate(2-) + diphosphate(3-) | cytosol | - | OOMANIEK_02644 and OOMANIEK_04880 | -
3-oxoacyl-[acyl-carrier-protein] synthase (n-C12:0) | Decanoyl-ACP (n-C10:0ACP) + Malonyl-[acyl-carrier protein] + hydron -> 3-Oxododecanoyl-[acyl-carrier protein] + Acyl carrier protein + CO2 | cytosol | - | OOMANIEK_02645 or OOMANIEK_04277 | -
Acyl-[acyl-carrier-protein] synthetase  (n-C8:0) | Acyl carrier protein + ATP(4-) + octanoate -> Octanoyl-ACP (n-C8:0ACP) + adenosine 5'-monophosphate(2-) + diphosphate(3-) | cytosol | - | OOMANIEK_02644 and OOMANIEK_04880 | -
Fatty-acyl-ACP hydrolase | Octanoyl-ACP (n-C8:0ACP) + H2O -> Acyl carrier protein + hydron + octanoate | cytosol | - | OOMANIEK_01768 | -
Acyl-[acyl-carrier-protein] synthetase  (n-C18:0) | Acyl carrier protein + ATP(4-) + octadecanoate -> Octadecanoyl-ACP (n-C18:0ACP) + adenosine 5'-monophosphate(2-) + diphosphate(3-) | cytosol | - | OOMANIEK_02644 and OOMANIEK_04880 | -
Acyl-[acyl-carrier-protein] synthetase  (n-C12:0) | Acyl carrier protein + ATP(4-) + dodecanoate -> Dodecanoyl-ACP (n-C12:0ACP) + adenosine 5'-monophosphate(2-) + diphosphate(3-) | cytosol | - | OOMANIEK_02644 and OOMANIEK_04880 | -
Fatty-acyl-ACP hydrolase | Dodecanoyl-ACP (n-C12:0ACP) + H2O -> Acyl carrier protein + dodecanoate + hydron | cytosol | - | OOMANIEK_01768 | -
UTP-glucose-1-phosphate uridylyltransferase (irreversible) | D-glucopyranose 1-phosphate(2-) + hydron + UTP(4-) -> diphosphate(3-) + UDP-alpha-D-glucose(2-) | cytosol | 2.7.7.64, 2.7.7.9 | OOMANIEK_03939 | -
undecaprenyl-phosphate glucose phosphotransferase | ditrans,polycis-undecaprenyl phosphate(2-) + UDP-alpha-D-glucose(2-) <-> alpha-D-glucosyl ditrans,polycis-undecaprenyl diphosphate(2-) + uridine 5'-monophosphate(2-) | cytosol | - | OOMANIEK_03944 | -
mannose-1-phosphate guanylyltransferase (GDP) | GDP(3-) + hydron + alpha-D-mannose 1-phosphate(2-) -> GDP-alpha-D-mannose(2-) + phosphate | cytosol | 2.7.7.22 | OOMANIEK_03946 | -
GDP-D-mannose dehydratase | GDP-alpha-D-mannose(2-) -> Ecoli_panGEMs__gdpofuc_DUP1 + H2O | cytosol | - | OOMANIEK_03950 | -
GDP-4-dehydro-6-deoxy-D-mannose epimerase | Ecoli_panGEMs__gdpofuc_DUP1 -> GDP-4-dehydro-6-deoxy-alpha-D-mannose(2-) | cytosol | - | OOMANIEK_03949 | -
GDP-mannose mannosyl hydrolase | GDP-alpha-D-mannose(2-) + H2O -> GDP(3-) + hydron + D-mannopyranose | cytosol | - | OOMANIEK_03948 | -
D-alanine-D-alanine ligase (reversible) | 2 D-alanine + ATP(4-) <-> ADP(3-) + D-alanyl-D-alanine zwitterion + hydron + phosphate | cytosol | 6.3.2.4 | OOMANIEK_01746 or OOMANIEK_01407 | -
UDP-N-acetylmuramoyl-L-alanyl-D-glutamyl-meso-2,6-diaminopimeloyl-D-alanyl-D-alanine synthetase | D-alanyl-D-alanine zwitterion + ATP(4-) + UDP-N-acetyl-alpha-D-muramoyl-L-alanyl-D-gamma-glutamyl-meso-2,6-diaminoheptanedioate(4-) -> ADP(3-) + hydron + phosphate + UDP-N-acetylmuramoyl-L-alanyl-gamma-D-glutamyl-meso-2,6-diaminopimeloyl-D-alanyl-D-alaninate(4-) | cytosol | 6.3.2.10 | OOMANIEK_01401 | -
Enoyl-[acyl-carrier-protein] reductase (NADH) (n-C14:1) | Trans-3-cis-7-myristoleoyl-[acyl-carrier protein] + hydron + NADH(2-) -> Cis-tetradec-7-enoyl-[acyl-carrier protein] (n-C14:1) + NAD(1-) | cytosol | - | OOMANIEK_02990 | -
Enoyl-[acyl-carrier-protein] reductase (NADPH) (n-C18:1) | Trans-3-cis-11-vacceoyl-[acyl-carrier protein] + hydron + NADPH(4-) -> Cis-octadec-11-enoyl-[acyl-carrier protein] (n-C18:1) + NADP(3-) | cytosol | - | OOMANIEK_02990 | -
Enoyl-[acyl-carrier-protein] reductase (NADPH) (n-C18:0) | Trans-octadec-2-enoyl-[acyl-carrier protein] + hydron + NADPH(4-) -> Octadecanoyl-ACP (n-C18:0ACP) + NADP(3-) | cytosol | - | OOMANIEK_02990 | -
Enoyl-[acyl-carrier-protein] reductase (NADPH) (n-C16:1) | Trans-3-cis-9-palmitoleoyl-[acyl-carrier protein] + hydron + NADPH(4-) -> Cis-hexadec-9-enoyl-[acyl-carrier protein] (n-C16:1) + NADP(3-) | cytosol | - | OOMANIEK_02990 | -
Enoyl-[acyl-carrier-protein] reductase (NADPH) (n-C10:0) | Trans-Dec-2-enoyl-[acyl-carrier protein] + hydron + NADPH(4-) -> Decanoyl-ACP (n-C10:0ACP) + NADP(3-) | cytosol | - | OOMANIEK_02990 | -
Fatty-acyl-ACP hydrolase | Decanoyl-ACP (n-C10:0ACP) + H2O -> Acyl carrier protein + decanoate + hydron | cytosol | - | OOMANIEK_01768 | -
Enoyl-[acyl-carrier-protein] reductase (NADH) (n-C12:1) | Trans-3-cis-5-dodecenoyl-[acyl-carrier protein] + hydron + NADH(2-) -> Cis-dodec-5-enoyl-[acyl-carrier protein] (n-C12:1) + NAD(1-) | cytosol | - | OOMANIEK_02990 | -
Enoyl-[acyl-carrier-protein] reductase (NADH) (n-C10:0) | Trans-Dec-2-enoyl-[acyl-carrier protein] + hydron + NADH(2-) -> Decanoyl-ACP (n-C10:0ACP) + NAD(1-) | cytosol | - | OOMANIEK_02990 | -
Enoyl-[acyl-carrier-protein] reductase (NADH) (n-C12:0) | Trans-Dodec-2-enoyl-[acyl-carrier protein] + hydron + NADH(2-) -> Dodecanoyl-ACP (n-C12:0ACP) + NAD(1-) | cytosol | - | OOMANIEK_02990 | -
Enoyl-[acyl-carrier-protein] reductase (NADH) (n-C16:0) | Trans-Hexadec-2-enoyl-[acyl-carrier protein] + hydron + NADH(2-) -> Palmitoyl-ACP (n-C16:0ACP) + NAD(1-) | cytosol | - | OOMANIEK_02990 | -
Enoyl-[acyl-carrier-protein] reductase (NADPH) (n-C14:0) | Trans-Tetradec-2-enoyl-[acyl-carrier protein] + hydron + NADPH(4-) -> Myristoyl-ACP (n-C14:0ACP) + NADP(3-) | cytosol | - | OOMANIEK_02990 | -
Enoyl-[acyl-carrier-protein] reductase (NADH) (n-C4:0) | But-2-enoyl-[acyl-carrier protein] + hydron + NADH(2-) -> Butyryl-ACP (n-C4:0ACP) + NAD(1-) | cytosol | - | OOMANIEK_02990 | -
Enoyl-[acyl-carrier-protein] reductase (NADH) (n-C6:0) | Trans-Hex-2-enoyl-[acyl-carrier protein] + hydron + NADH(2-) -> Hexanoyl-ACP (n-C6:0ACP) + NAD(1-) | cytosol | - | OOMANIEK_02990 | -
Enoyl-[acyl-carrier-protein] reductase (NADH) (n-C8:0) | Trans-Oct-2-enoyl-[acyl-carrier protein] + hydron + NADH(2-) -> Octanoyl-ACP (n-C8:0ACP) + NAD(1-) | cytosol | - | OOMANIEK_02990 | -
phospho-N-acetylmuramoyl-pentapeptide-transferase (meso-2,6-diaminopimelate) | ditrans,polycis-undecaprenyl phosphate(2-) + UDP-N-acetylmuramoyl-L-alanyl-gamma-D-glutamyl-meso-2,6-diaminopimeloyl-D-alanyl-D-alaninate(4-) -> undecaprenyldiphospho-N-acetylmuramoyl-L-alanyl-D-gamma-glutamyl-meso-2,6-diaminopimeloyl-D-alanyl-D-alanine(4-) + uridine 5'-monophosphate(2-) | cytosol | 2.7.8.13 | OOMANIEK_01402 | -
UDP-N-acetylglucosamine-N-acetylmuramyl-(pentapeptide)pyrophosphoryl-undecaprenol N-acetylglucosamine transferase | UDP-N-acetyl-alpha-D-glucosamine(2-) + undecaprenyldiphospho-N-acetylmuramoyl-L-alanyl-D-gamma-glutamyl-meso-2,6-diaminopimeloyl-D-alanyl-D-alanine(4-) -> hydron + undecaprenyldiphospho-N-acetyl-(N-acetylglucosaminyl)muramoyl-L-alanyl-D-gamma-glutamyl-meso-2,6-diaminopimeloyl-D-alanyl-D-alanine(4-) + UDP(3-) | cytosol | 2.4.1.227 | OOMANIEK_01405 | -
Poly-?-1,6-N-acetyl-D-glucosamine synthase | Poly-?-1,6-N-acetyl-D-glucosamine + UDP(3-) <-> UDP-N-acetyl-alpha-D-glucosamine(2-) | cytosol | - | GAP | -
UDP-N-acetylglucosamine 2-epimerase | UDP-N-acetyl-alpha-D-glucosamine(2-) <-> UDP-N-acetyl-alpha-D-mannosamine(2-) | cytosol | 5.1.3.14 | OOMANIEK_00489 | -
UDP-N-acetylglucosamine:undecaprenylphosphate N-acetylglucosamine -1-phosphate transferase | UDP-N-acetyl-alpha-D-glucosamine(2-) + ditrans,polycis-undecaprenyl phosphate(2-) -> uridine 5'-monophosphate(2-) + N-acetyl-alpha-D-glucosaminyl-1-diphospho-ditrans,polycis-undecaprenol(2-) | cytosol | - | OOMANIEK_00491 | -
UDP-N-acetyl-D-mannosaminuronic acid transferase | UDP-N-acetyl-alpha-D-mannosaminouronate(3-) + N-acetyl-alpha-D-glucosaminyl-1-diphospho-ditrans,polycis-undecaprenol(2-) -> hydron + UDP(3-) + beta-D-ManNAcA-(1->4)-alpha-D-GlcNAc-1-diphospho-ditrans,polycis-undecaprenol(3-) | cytosol | 2.4.1.180 | OOMANIEK_00480 | -
GDP-mannose phyrophosphatase | GDP-alpha-D-mannose(2-) + H2O -> guanosine 5'-monophosphate(2-) + 2 hydron + alpha-D-mannose 1-phosphate(2-) | cytosol | 3.6.1.-, 3.6.1.21 | OOMANIEK_04504 | -
UDP-N-acetylmuramoyl-L-alanine synthetase | L-alanine + ATP(4-) + UDP-N-acetyl-alpha-D-muramate(3-) -> ADP(3-) + hydron + phosphate + UDP-N-acetylmuramoyl-L-alaninate(3-) | cytosol | 6.3.2.8 | OOMANIEK_01406 | -
UDP-N-acetylmuramoyl-L-alanyl-D-glutamate synthetase | ATP(4-) + D-glutamate(1-) + UDP-N-acetylmuramoyl-L-alaninate(3-) -> ADP(3-) + hydron + phosphate + UDP-N-acetyl-alpha-D-muramoyl-L-alanyl-D-glutamate(4-) | cytosol | 6.3.2.9 | OOMANIEK_01403 | -
UDP-N-acetylmuramoyl-L-alanyl-D-glutamyl-meso-2,6-diaminopimelate synthetase | meso-2,6-diaminopimelic acid dizwitterion + ATP(4-) + UDP-N-acetyl-alpha-D-muramoyl-L-alanyl-D-glutamate(4-) -> ADP(3-) + hydron + phosphate + UDP-N-acetyl-alpha-D-muramoyl-L-alanyl-D-gamma-glutamyl-meso-2,6-diaminoheptanedioate(4-) | cytosol | 6.3.2.13 | OOMANIEK_01400 | -
fatty-acid-CoA ligase (hexadecanoate transport via vectoral Co-A coupling) | ATP(4-) [cytosol] + coenzyme A(4-) [cytosol] + hydron [periplasm] + hexadecanoate [periplasm] -> adenosine 5'-monophosphate(2-) [cytosol] + hydron [cytosol] + palmitoyl-CoA(4-) [cytosol] + diphosphate(3-) [cytosol] | several | - | OOMANIEK_03482 or OOMANIEK_03579 | -
fatty-acid-CoA thioesterase (hexadecanoate) | H2O + palmitoyl-CoA(4-) -> coenzyme A(4-) + hydron + hexadecanoate | cytosol | 3.1.2.2, 3.1.2.22 | OOMANIEK_01819 | -
fatty-acid-CoA ligase (octadecanoate transport via vectoral Co-A coupling) | ATP(4-) [cytosol] + coenzyme A(4-) [cytosol] + hydron [periplasm] + octadecanoate [periplasm] -> adenosine 5'-monophosphate(2-) [cytosol] + hydron [cytosol] + diphosphate(3-) [cytosol] + stearoyl-CoA(4-) [cytosol] | several | - | OOMANIEK_03482 or OOMANIEK_03579 | -
fatty-acid-CoA thioesterase (octadecanoate) | H2O + stearoyl-CoA(4-) -> coenzyme A(4-) + hydron + octadecanoate | cytosol | 3.1.2.2 | OOMANIEK_01819 | -
fatty-acid-CoA ligase (octanoate transport via vectoral Co-A coupling) | ATP(4-) [cytosol] + coenzyme A(4-) [cytosol] + hydron [periplasm] + octanoate [periplasm] -> adenosine 5'-monophosphate(2-) [cytosol] + hydron [cytosol] + octanoyl-CoA(4-) [cytosol] + diphosphate(3-) [cytosol] | several | - | OOMANIEK_03579 or OOMANIEK_03482 | -
fatty-acid-CoA thioesterase (octanoate) | H2O + octanoyl-CoA(4-) -> coenzyme A(4-) + hydron + octanoate | cytosol | - | OOMANIEK_01819 | -
fatty-acid-CoA ligase (hexanoate transport via vectoral Co-A coupling) | ATP(4-) [cytosol] + coenzyme A(4-) [cytosol] + hydron [periplasm] + hexanoate [periplasm] -> adenosine 5'-monophosphate(2-) [cytosol] + hydron [cytosol] + hexanoyl-CoA(4-) [cytosol] + diphosphate(3-) [cytosol] | several | - | OOMANIEK_03579 or OOMANIEK_03482 | -
fatty-acid-CoA thioesterase (hexanoate) | H2O + hexanoyl-CoA(4-) -> coenzyme A(4-) + hydron + hexanoate | cytosol | - | OOMANIEK_01819 | -
fatty-acid-CoA ligase (decanoate transport via vectoral Co-A coupling) | ATP(4-) [cytosol] + coenzyme A(4-) [cytosol] + decanoate [periplasm] + hydron [periplasm] -> adenosine 5'-monophosphate(2-) [cytosol] + decanoyl-CoA(4-) [cytosol] + hydron [cytosol] + diphosphate(3-) [cytosol] | several | - | OOMANIEK_03579 or OOMANIEK_03482 | -
fatty-acid-CoA thioesterase (decanoate) | decanoyl-CoA(4-) + H2O -> coenzyme A(4-) + decanoate + hydron | cytosol | 3.1.2.2 | OOMANIEK_01819 | -
fatty-acid-CoA ligase (dodecanoate transport via vectoral Co-A coupling) | ATP(4-) [cytosol] + coenzyme A(4-) [cytosol] + dodecanoate [periplasm] + hydron [periplasm] -> adenosine 5'-monophosphate(2-) [cytosol] + lauroyl-CoA(4-) [cytosol] + hydron [cytosol] + diphosphate(3-) [cytosol] | several | - | OOMANIEK_03482 or OOMANIEK_03579 | -
fatty-acid-CoA thioesterase (dodecanoate) | lauroyl-CoA(4-) + H2O -> coenzyme A(4-) + dodecanoate + hydron | cytosol | 3.1.2.2 | OOMANIEK_01819 | -
fatty-acid-CoA ligase (tetradecanoate transport via vectoral Co-A coupling) | ATP(4-) [cytosol] + coenzyme A(4-) [cytosol] + hydron [periplasm] + tetradecanoate [periplasm] -> adenosine 5'-monophosphate(2-) [cytosol] + hydron [cytosol] + diphosphate(3-) [cytosol] + myristoyl-CoA(4-) [cytosol] | several | - | OOMANIEK_03482 or OOMANIEK_03579 | -
fatty-acid-CoA thioesterase (tetradecanoate) | H2O + myristoyl-CoA(4-) -> coenzyme A(4-) + hydron + tetradecanoate | cytosol | 3.1.2.2 | OOMANIEK_01819 | -
fatty-acid-CoA ligase (octadecenoate transport via vectoral Co-A coupling) | ATP(4-) [cytosol] + coenzyme A(4-) [cytosol] + hydron [periplasm] + oleate [periplasm] -> adenosine 5'-monophosphate(2-) [cytosol] + hydron [cytosol] + oleoyl-CoA(4-) [cytosol] + diphosphate(3-) [cytosol] | several | - | OOMANIEK_03579 or OOMANIEK_03482 | -
fatty-acid-CoA thioesterase (octadecenoate) | H2O + oleoyl-CoA(4-) -> coenzyme A(4-) + hydron + oleate | cytosol | - | OOMANIEK_01819 | -
fatty-acid-CoA ligase (tetradecenoate transport via vectoral Co-A coupling) | ATP(4-) [cytosol] + coenzyme A(4-) [cytosol] + hydron [periplasm] + myristoleate [periplasm] -> adenosine 5'-monophosphate(2-) [cytosol] + hydron [cytosol] + diphosphate(3-) [cytosol] + (9Z)-myristoleoyl-CoA(4-) [cytosol] | several | - | OOMANIEK_03482 or OOMANIEK_03579 | -
fatty-acid-CoA thioesterase (tetradecenoate) | H2O + (9Z)-myristoleoyl-CoA(4-) -> coenzyme A(4-) + hydron + myristoleate | cytosol | - | OOMANIEK_01819 | -
fatty-acid-CoA ligase (hexadecenoate transport via vectoral Co-A coupling) | ATP(4-) [cytosol] + coenzyme A(4-) [cytosol] + hydron [periplasm] + palmitoleate [periplasm] -> adenosine 5'-monophosphate(2-) [cytosol] + hydron [cytosol] + palmitoleoyl-CoA(4-) [cytosol] + diphosphate(3-) [cytosol] | several | - | OOMANIEK_03579 or OOMANIEK_03482 | -
fatty-acid-CoA thioesterase (hexadecenoate) | H2O + palmitoleoyl-CoA(4-) -> coenzyme A(4-) + hydron + palmitoleate | cytosol | - | OOMANIEK_01819 | -
glucosamine-1-phosphate N-acetyltransferase | acetyl-CoA(4-) + alpha-D-glucosamine 1-phosphate(1-) -> N-acetyl-alpha-D-glucosamine 1-phosphate(2-) + coenzyme A(4-) + hydron | cytosol | 2.3.1.157, 2.3.1.4 | OOMANIEK_00543 | -
glutamine-fructose-6-phosphate transaminase | beta-D-fructofuranose 6-phosphate(2-) + L-glutamine -> alpha-D-glucosamine 6-phosphate(1-) + L-glutamate(1-) | cytosol | 2.6.1.16 | OOMANIEK_00544 | -
Ethanolamine ammonia-lyase | ethanolaminium(1+) -> acetaldehyde + ammonium | cytosol | 4.3.1.7 | OOMANIEK_04487 and OOMANIEK_04486 | -
myo-inositol 1-phosphatase | H2O + 1D-myo-inositol 1-phosphate(2-) -> myo-inositol + phosphate | cytosol | 3.1.3.25 | OOMANIEK_04579 | -
undecaprenyl-diphosphatase | H2O + ditrans,polycis-undecaprenyl diphosphate(3-) -> hydron + phosphate + ditrans,polycis-undecaprenyl phosphate(2-) | cytosol | - | OOMANIEK_02339 or OOMANIEK_02979 or OOMANIEK_05125 | -
undecaprenyl-diphosphatase (periplasm) | H2O + ditrans,polycis-undecaprenyl diphosphate(3-) -> hydron + phosphate + ditrans,polycis-undecaprenyl phosphate(2-) | periplasm | - | OOMANIEK_02979 or OOMANIEK_05125 or OOMANIEK_02339 | -
5-keto-4-deoxyuronate isomerase | 5-dehydro-4-deoxy-D-glucuronate -> 3-deoxy-D-glycero-hexo-2,5-diulosonate | cytosol | - | OOMANIEK_04887 | -
?-D-xyloside xylohydrolase | Isoprimeverose + H2O -> D-glucopyranose + D-xylopyranose | cytosol | - | OOMANIEK_00623 | -
UDPgalactopyranose mutase | UDP-alpha-D-galactose(2-) -> UDP-alpha-D-galactofuranose(2-) | cytosol | 5.4.99.9 | GAP | -